One subsystem of AGORA2 Escherichia coli 55989, a genome-scale metabolic model of Escherichia coli 55989, version 2.01: 44 reactions and 65 genes.

reaction | equation | compartment | EC | gene rule | PMID
1-Pyrroline-4-hydroxy-2-carboxylate aminohydrolase (decyclizing) | 1-Pyrroline-4-hydroxy-2-carboxylate + H2O + H+ ⇌ 2,5-Dioxopentanoate + Ammonium | cytosol | 3.5.4.22 | EC55989_RS02155 | -
5-deoxyadenosine nuclosidase | 5-Deoxyadenosine + H2O → 5-deoxyribose + Adenine | cytosol | - | - | -
Trans-aconitate methyltransferase | trans-Aconitate + S-Adenosyl-L-methionine → E-3-carboxy-2-pentenedioate 6-methyl ester + S-Adenosyl-L-homocysteine | cytosol | 2.1.1.144 | EC55989_RS08525 or WP_001286556.1 | -
S-Adenosyl-L-methionine:[myelin-basic-protein]-arginine N-omega methyltransferase | S-Adenosyl-L-methionine + [Myeline basic protein] L-arginine ⇌ S-Adenosyl-L-homocysteine + H+ + [Myeline basic protein] N(omega)-methyl-L-arginine | cytosol | - | WP_000096011.1 | -
acetylornithine transaminase | N(2)-acetyl-L-ornithine + 2-Oxoglutarate ⇌ 2-acetamido-5-oxopentanoate + L-glutamate | cytosol | 2.6.1.11 | 585055.8.4476_7.peg | -
glutamate 5-kinase | ATP + L-glutamate → ADP + L-Glutamate 5-phosphate | cytosol | 2.7.2.11 | 585055.8.269.peg | -
Glutamate-5-semialdehyde dehydrogenase, reversible | L-Glutamate 5-phosphate + H+ + NADPH ⇌ L-Glutamate 5-semialdehyde + NADP+ + phosphate | cytosol | 1.2.1.41 | 585055.8.270.peg | -
ornithine transacetylase | N(2)-acetyl-L-ornithine + L-glutamate ⇌ N-acetyl-L-glutamate(2-) + Ornithine | cytosol | 2.3.1.35 | 585055.8.4475.peg | -
acetylglutamate kinase | N-acetyl-L-glutamate(2-) + ATP → N-acetyl-L-gamma-glutamyl phosphate(3-) + ADP | cytosol | 2.7.2.8 | (EC55989_RS22685 or WP_001295507.1) or (EC55989_RS22685 or WP_001295507.1) | -
L-Arginine:glycine amidinotransferase | 4-Aminobutanoate + L-arginine ⇌ 4-Guanidinobutanoate + Ornithine | cytosol | - | EC55989_RS14130 or WP_000130189.1 or EC55989_RS04510 or EC55989_RS00045 or EC55989_RS22625 | -
4-Guanidinobutanoate amidinohydrolase | 4-Guanidinobutanoate + H2O ⇌ 4-Aminobutanoate + Urea | cytosol | - | WP_001295686.1 or EC55989_RS01770 | -
Adenosylmethionine Decarboxylase | S-Adenosyl-L-methionine + H+ → S-Adenosylmethioninamine + CO2 | cytosol | 4.1.1.50 | EC55989_RS00605 | -
allophanate hydrolase | Allophanate + H2O + 3 H+ → 2 CO2 + 2 Ammonium | cytosol | 3.5.1.54 | EC55989_RS03560 and EC55989_RS03555 | -
amidase | 4-Guanidinobutanamide + H2O → 4-Guanidinobutanoate + Ammonium | cytosol | 3.5.1.4 | EC55989_RS01245 | -
amidase | H2O + 2-Phenylacetamide → Ammonium + phenylacetate | cytosol | 3.5.1.4 | EC55989_RS01245 | -
amidase | Acetamide + H2O → Acetate + Ammonium | cytosol | 3.5.1.4 | EC55989_RS01245 | -
amidase | Acrylamide + H2O → acrylate + Ammonium | cytosol | 3.5.1.4 | EC55989_RS01245 | -
arginine decarboxylase | L-arginine + H+ → agmatinium(2+) + CO2 | cytosol | 4.1.1.19 | EC55989_RS23515 or EC55989_RS16615 or (WP_000978647.1 or WP_001295380.1) | -
agmatinase | agmatinium(2+) + H2O → Putrescine + Urea | cytosol | 3.5.3.11 | WP_000105559.1 or EC55989_RS16605 | -
Spermidine:putrescine 4-aminobutyltransferase | Putrescine + Spermidine ⇌ trimethylenediaminium + Homospermidine | cytosol | - | EC55989_RS22580 or WP_001297633.1 | -
Putrescine:putrescine 4-aminobutyltransferase (ammonia-forming) | 2 Putrescine ⇌ Homospermidine + Ammonium | cytosol | - | EC55989_RS22580 or WP_001297633.1 | -
Putrescine Transaminase | 2-Oxoglutarate + Putrescine → 4-Aminobutanal + L-glutamate | cytosol | 2.6.1.29 | WP_001297164.1 or EC55989_RS17885 | -
Arginine racemase | L-arginine ⇌ D-arginine | cytosol | - | EC55989_RS13305 or EC55989_RS22055 | -
Arginine succinyltransferase | L-arginine + Succinyl-CoA → CoA + H+ + N2-Succinyl-L-arginine | cytosol | 2.3.1.109 | WP_000989416.1 or EC55989_RS09885 | -
Succinylarginine dihydrolase | 2 H2O + 2 H+ + N2-Succinyl-L-arginine → CO2 + 2 Ammonium + N2-Succinyl-L-ornithine | cytosol | 2.6.1.69 | WP_000995007.1 or EC55989_RS09875 | -
Succinylornithine transaminase | 2-Oxoglutarate + N2-Succinyl-L-ornithine → L-glutamate + N2-Succinyl-L-glutamate 5-semialdehyde | cytosol | 2.6.1.81 | EC55989_RS09890 | -
Succinylglutamic semialdehyde dehydrogenase | H2O + NAD+ + N2-Succinyl-L-glutamate 5-semialdehyde → 2 H+ + NADH + N2-Succinyl-L-glutamate | cytosol | 1.2.1.71 | EC55989_RS09880 | -
Succinylglutamate desuccinylase | H2O + N2-Succinyl-L-glutamate → L-glutamate + Succinate | cytosol | 3.5.1.96 | (EC55989_RS09870 or WP_000368485.1) or (EC55989_RS09870 or WP_000368485.1) | -
Carbamate kinase | ATP + CO2 + Ammonium → ADP + Carbamoyl phosphate + 2 H+ | cytosol | - | WP_000855388.1 or EC55989_RS02710 or WP_000661649.1 or EC55989_RS01675 | -
N-acetylornithine carbamoyltransferase | N(2)-acetyl-L-ornithine + Carbamoyl phosphate → N-Acetyl-L-citrulline + phosphate | cytosol | 2.1.3.9 | WP_000098614.1 or EC55989_RS14135 or EC55989_RS16595 or WP_000087298.1 | -
Creatinine iminohydrolase | creatinine + H2O + H+ ⇌ N-Methylhydantoin + Ammonium | cytosol | - | WP_001176295.1 or EC55989_RS07445 | -
L-Erythro-4-Hydroxyglutamate:2-Oxoglutarate Aminotransferase | 2-Oxoglutarate + erythro-4-hydroxy-L-glutamate(1-) → 4-hydroxy-2-oxoglutarate(2-) + L-glutamate | cytosol | 2.6.1.1 | EC55989_RS05040 or WP_000462687.1 | -
2-dehydro-3-deoxy-phosphogluconate aldolase | 4-hydroxy-2-oxoglutarate(2-) ⇌ glyoxylate + Pyruvate | cytosol | 4.1.2.14 | (EC55989_RS10465 and EC55989_RS10465) or EC55989_RS10465 | -
gamma-glutamyl-gamma aminobutyric acid dehydrogenase | gamma-glutamyl-gamma-butyraldehyde + H2O + NADP+ ⇌ gamma-glutamyl-gamma aminobutyric acid + 2 H+ + NADPH | cytosol | 1.2.1.- | EC55989_RS07580 or (WP_001289162.1 or EC55989_RS19665 or WP_000799956.1) | -
Gamma-glutamyl-gamma aminobutyric acid dehydrogenase, NAD | gamma-glutamyl-gamma-butyraldehyde + H2O + NAD+ ⇌ gamma-glutamyl-gamma aminobutyric acid + 2 H+ + NADH | cytosol | 1.2.1.- | EC55989_RS07580 or (WP_001289162.1 or EC55989_RS19665 or WP_000799956.1) | -
methylthioadenosine nucleosidase | 5-Methylthioadenosine + H2O → 5-Methylthio-D-ribose + Adenine | cytosol | 3.2.2.16 | EC55989_RS00805 and EC55989_RS00805 | -
L-ProlineNADP+ 5-oxidoreductase | NADP+ + L-proline ⇌ 1-Pyrroline-5-carboxylate + 2 H+ + NADPH | cytosol | 1.5.1.2 | EC55989_RS02010 or WP_001295331.1 | -
L-ProlineNAD+ 5-Oxidoreductase | NAD+ + L-proline → 1-Pyrroline-5-carboxylate + 2 H+ + NADH | cytosol | 1.5.1.2, 1.5.99.8 | WP_001295331.1 or EC55989_RS02010 | -
Proline Dehydrogenase | FAD + L-proline → 1-Pyrroline-5-carboxylate + FADH2 + H+ | cytosol | 1.5.-.-, 1.5.99.8 | EC55989_RS05825 | -
Proline dehydrogenase (trans-4-Hydroxy-L-proline) | trans-4-hydroxy-L-proline + FAD ⇌ L-1-Pyrroline-3-hydroxy-5-carboxylate + FADH2 + H+ | cytosol | 1.5.99.8 | EC55989_RS05825 | -
Glutathionylspermidine amidase | Glutathionylspermidine + H2O → Reduced glutathione + Spermidine | cytosol | 3.5.1.78 | EC55989_RS17460 | -
Glutathionylspermidine synthetase | ATP + Reduced glutathione + Spermidine → ADP + Glutathionylspermidine + H+ + phosphate | cytosol | 6.3.1.8 | EC55989_RS17460 | -
Spermidine acetyltransferase | Acetyl-CoA + Spermidine → N(1)-acetylspermidinium(2+) + CoA + H+ | cytosol | 2.3.1.57 | WP_001138584.1 or EC55989_RS09025 | -
Spermidine acetyltransferase (N8) | Acetyl-CoA + Spermidine → CoA + H+ + N(8)-acetylspermidinium(2+) | cytosol | 2.3.1.57, 2.6.1.29 | EC55989_RS09025 or WP_001138584.1 | -

Subsystem: Arginine and proline metabolism